KBase model GCF_000226295.1: Glycerolipid metabolism
Organism: Chloracidobacterium thermophilum B
3 reactions and 7 genes.
The model file names no subsystems; reactions are grouped by the subsystem or pathway that their identifiers have in BiGG, VMH, KEGG or MetaCyc, so a group may be only a fragment of its pathway.

1. ATP:glycerol 3-phosphotransferase (rxn00615_c0), EC 2.7.1.30
   ATP + Glycerol <=> ADP + H+ + Glycerol-3-phosphate  (cytosol)
   Genes: CABTHER_RS05755

2. Glycerol:NAD+ oxidoreductase (rxn00763_c0), EC 1.1.1.-, 1.1.1.1, 1.1.1.21
   NAD + Glycerol <=> NADH + H+ + D-Glyceraldehyde  (cytosol)
   Genes: CABTHER_RS07705 and CABTHER_RS08115 and CABTHER_RS07630 and CABTHER_RS13715

3. D-Glyceraldehyde:NAD+ oxidoreductase (rxn01286_c0), EC 1.2.1.3
   H2O + NAD + D-Glyceraldehyde => NADH + 2 H+ + Glycerate  (cytosol)
   Genes: CABTHER_RS12365 and CABTHER_RS11610

Genes: CABTHER_RS05755, CABTHER_RS07705, CABTHER_RS08115, CABTHER_RS07630, CABTHER_RS13715, CABTHER_RS12365, CABTHER_RS11610